filtered-Reactions.tbl (DriesClose/Validation-PaRMMoSaHN): phosphatidylcholine biosynthesis I
Organism: an organism or community that the file does not name
4 reactions and 1 gene.

reaction | equation | compartment | EC | gene rule | PMID
CDP-choline:1,2-diacyl-sn-glycerol cholinephosphotransferase | CDPcholine + 1,2-Diacyl-sn-glycerol -> H+ + CMP + Lecithin | cytosol | 2.7.8.2, 2.7.8.16 | EGBHEG_20505 | -
CDP-choline:1-alkyl-2-acetylglycerol cholinephosphotransferase | CDPcholine + 1-Alkyl-2-acetyl-sn-glycerol <-> H+ + CMP + 2-Acetyl-1-alkyl-sn-glycero-3-phosphocholine | cytosol | 2.7.8.2, 2.7.8.16 | EGBHEG_20505 | -
CMP-N-trimethyl-2-aminoethylphosphonate:1,2-diacylglycerol cholinephosphotransferase | 1,2-Diacyl-sn-glycerol + CMP-2-trimethylaminoethylphosphonate <-> H+ + CMP + Diacylglyceryl-2-trimethylaminoethylphosphonate | cytosol | 2.7.8.2, 2.7.8.16 | EGBHEG_20505 | -
rxn07266 | CDPcholine + 1-Alkyl-2-acylglycerol <-> H+ + CMP + 1-Radyl-2-acyl-sn-glycero-3-phosphocholine | cytosol | 2.7.8.2, 2.7.8.16 | EGBHEG_20505 | -